Lysine degradation in Sodalis praecaptivus
Subsystem of KBase model GCF_000517425.1, a genome-scale metabolic model of Sodalis praecaptivus. It holds 3 reactions and 2 genes.
The model file names no subsystems; reactions are grouped by the subsystem or pathway that their identifiers have in BiGG, VMH, KEGG or MetaCyc, so a group may be only a fragment of its pathway.

- L-Lysine + H+ => CO2 + Cadaverine in the cytosol. L-lysine carboxy-lyase (cadaverine-forming) (EC 4.1.1.18), encoded by SANT_RS04580.
- 2-Oxo-6-aminocaproate => H2O + H+ + delta1-Piperideine-2-carboxylate in the cytosol. 6-Amino-2-oxohexanoate cyclation, no gene assigned.
- L-Lysine <=> L-beta-Lysine in the cytosol. L-Lysine 2,3-aminomutase (EC 5.4.3.2), encoded by SANT_RS18100.